# De Novo Triacylglycerol Biosynthesis TG(20:3(5Z,8Z,11Z)/22:2(13Z,16Z)/18:3(9Z,12Z,15Z)) (SMP0023273, PW024148)

Organism: Homo sapiens
Category: Metabolic

## Description
A triglyceride (TG, triacylglycerol, TAG, or triacylglyceride) is an ester derived from glycerol and three fatty acids. Triglycerides are the main constituents of body fat in humans and other animals, as well as vegetable fat. They are also present in the blood to enable the bidirectional transference of adipose fat and blood glucose from the liver, and are a major component of human skin oils. (Wikipedia) De novo biosynthesis of triglycerides is also known as the phosphatidic acid pathway, and it is mainly associated with the liver and adipose tissue. All membrane-localized enzymes are coloured dark green in the image. First, dihydroxyacetone phosphate (or glycerone phosphate) from glycolysis is used by the cytosolic enzyme glycerol-3-phosphate dehydrogenase [NAD(+)] to synthesize sn-glycerol 3-phosphate. Second, the mitochondrial outer membrane enzyme glycerol-3-phosphate acyltransferase esterifies an acyl-group to the sn-1 position of sn-glycerol 3-phosphate to form 1-acyl-sn-glycerol 3-phosphate (lysophosphatidic acid or LPA). The next three steps are localized to the endoplasmic reticulum membrane. The enzyme 1-acyl-sn-glycerol-3-phosphate acyltransferase converts LPA into phosphatidic acid (1,2-diacyl-sn-glycerol 3-phosphate) by esterifying an acyl-group to the sn-2 position of the glycerol backbone. Next, magnesium-dependent phosphatidate phosphatase catalyzes the conversion of phosphatidic acid into diacylglycerol. Last, the enzyme diacylglycerol O-acyltransferase synthesizes triacylglycerol from diacylglycerol and a fatty acyl-CoA.

## Reactions
1. NADH + Dihydroxyacetone phosphate + Hydrogen Ion => NAD + Glycerol 3-phosphate; catalysed by Glycerol-3-phosphate dehydrogenase [NAD(+)], cytoplasmic (GPD1)
2. Meadoyl-CoA + Glycerol 3-phosphate => Coenzyme A + LPA(20:3(5Z,8Z,11Z)/0:0); catalysed by Glycerol-3-phosphate acyltransferase 1, mitochondrial (GPAM)
3. LPA(20:3(5Z,8Z,11Z)/0:0) + Docosadienoyl-CoA => Coenzyme A + PA(20:3(5Z,8Z,11Z)/22:2(13Z,16Z)); catalysed by 1-acyl-sn-glycerol-3-phosphate acyltransferase alpha (AGPAT1)
4. Water + PA(20:3(5Z,8Z,11Z)/22:2(13Z,16Z)) => DG(20:3(5Z,8Z,11Z)/22:2(13Z,16Z)/0:0) + Phosphate; catalysed by Phosphatidate phosphatase LPIN1 (LPIN1)
5. alpha-Linolenoyl-CoA + DG(20:3(5Z,8Z,11Z)/22:2(13Z,16Z)/0:0) => Coenzyme A + TG(20:3(5Z,8Z,11Z)/22:2(13Z,16Z)/18:3(9Z,12Z,15Z)); catalysed by Diacylglycerol O-acyltransferase 1 (DGAT1)

## Linked pathways
Glycolysis via Dihydroxyacetone phosphate

## Proteins
Glycerol-3-phosphate acyltransferase 1, mitochondrial (GPAM, Q9HCL2); Glycerol-3-phosphate dehydrogenase [NAD(+)], cytoplasmic (GPD1, P21695); 1-acyl-sn-glycerol-3-phosphate acyltransferase alpha (AGPAT1, Q99943); Diacylglycerol O-acyltransferase 1 (DGAT1, O75907); Phosphatidate phosphatase LPIN1 (LPIN1, Q14693)

## Metabolites
Coenzyme A; DG(20:3(5Z,8Z,11Z)/22:2(13Z,16Z)/0:0); Dihydroxyacetone phosphate; Docosadienoyl-CoA; Glycerol 3-phosphate; Hydrogen Ion; LPA(20:3(5Z,8Z,11Z)/0:0); Meadoyl-CoA; NAD; NADH; PA(20:3(5Z,8Z,11Z)/22:2(13Z,16Z)); Phosphate; TG(20:3(5Z,8Z,11Z)/22:2(13Z,16Z)/18:3(9Z,12Z,15Z)); Water; alpha-Linolenoyl-CoA

## References
PMID 18238778, PMID 21873652, PMID 16214399, PMID 8944226, PMID 24549054, PMID 7772607, PMID 14702039, PMID 17974005